Cyanoamino acid metabolism in Arabidopsis thaliana
Subsystem of Model Exported from COBRA Toolbox (emilpaulitz/PCM), a genome-scale metabolic model of Arabidopsis thaliana. It holds 3 reactions and 10 genes.

1. L-cysteine hydrogen-sulfide-lyase (adding HCN), EC 4.4.1.9
   Cysteine + Hydrogen cyanide ⇌ H+, proton + Hydrosulfide + 3-Cyano-L-alanine  (chloroplast)
   Genes: Potri.002G160800 or Potri.014G086300
   Note: Evidence and GPR from Uniprot or BRENDA

2. L-asparagine hydro-lyase (3-cyanoalanine-forming), EC 3.5.5.4, 4.2.1.65
   H2O, water + 3-Cyano-L-alanine → L-Asparagine  (chloroplast)
   Genes: Potri.004G199600 or Potri.006G207700 or Potri.009G161001 or Potri.016G074200
   Note: Evidence and GPR from Uniprot or BRENDA

3. L-asparagine amidohydrolase, EC 3.5.1.1, 3.5.1.38, 3.5.5.4
   H2O, water + L-Asparagine → Ammonia + Aspartate  (chloroplast)
   Genes: Potri.004G199600 or Potri.006G207700 or Potri.009G161001 or Potri.016G074200 or Potri.002G122900 or Potri.014G080600 or Potri.012G063400 or Potri.014G022900
   Note: Evidence and GPR from Uniprot or BRENDA

Genes: Potri.004G199600, Potri.006G207700, Potri.009G161001, Potri.016G074200, Potri.002G122900, Potri.014G080600, Potri.012G063400, Potri.014G022900, Potri.002G160800, Potri.014G086300